# Biosynthesis of cofactors - Aquifex aeolicus
KEGG pathway aae01240
Organism: Aquifex aeolicus (Prokaryotes > Bacteria > Aquificota > Aquifex)
Projected from a reference pathway through KEGG orthologs, so not all of it need apply to this organism.
Class: Pathway map

Heme biosynthesis, plants and bacteria, glutamate => heme (module M00121, complete in this genome):
1. L-Glutamate => L-Glutamyl-tRNA(Glu). tRNA(Glu) + L-Glutamate + ATP <=> L-Glutamyl-tRNA(Glu) + Diphosphate + AMP (R05578, EC 6.1.1.17). Catalysed by glutamyl-tRNA synthetase: gltX (aq_1221).
2. L-Glutamyl-tRNA(Glu) => (S)-4-Amino-5-oxopentanoate. L-Glutamyl-tRNA(Glu) + NADPH + H+ <=> (S)-4-Amino-5-oxopentanoate + tRNA(Glu) + NADP+ (R04109, EC 1.2.1.70). Catalysed by glutamyl-tRNA reductase: hemA (aq_1279).
3. (S)-4-Amino-5-oxopentanoate => 5-Aminolevulinate. 5-Aminolevulinate <=> (S)-4-Amino-5-oxopentanoate (R02272, EC 5.4.3.8). Catalysed by glutamate-1-semialdehyde 2,1-aminomutase: gsa (aq_816).
4. 5-Aminolevulinate => Porphobilinogen. 2 5-Aminolevulinate <=> Porphobilinogen + 2 H2O (R00036, EC 4.2.1.24). Catalysed by porphobilinogen synthase: hemB (aq_2109).
5. Porphobilinogen => Hydroxymethylbilane. 4 Porphobilinogen + H2O <=> Hydroxymethylbilane + 4 Ammonia (R00084, EC 2.5.1.61). Catalysed by hydroxymethylbilane synthase: hemC (aq_263).
6. Hydroxymethylbilane => Uroporphyrinogen III. Hydroxymethylbilane <=> Uroporphyrinogen III + H2O (R03165, EC 4.2.1.75). Catalysed by uroporphyrinogen-III synthase: aq_1771.
7. Uroporphyrinogen III => Coproporphyrinogen III. Uroporphyrinogen III <=> Coproporphyrinogen III + 4 CO2 (R03197, EC 4.1.1.37). Catalysed by uroporphyrinogen decarboxylase: dcuP (aq_334).
8. Coproporphyrinogen III => Protoporphyrinogen IX. Coproporphyrinogen III + 2 S-Adenosyl-L-methionine <=> Protoporphyrinogen IX + 2 CO2 + 2 L-Methionine + 2 5'-Deoxyadenosine (R06895, EC 1.3.98.3). Catalysed by oxygen-independent coproporphyrinogen III oxidase: hemN (aq_2124).
9. Protoporphyrinogen IX => Protoporphyrin. Protoporphyrinogen IX + 3 Oxygen <=> Protoporphyrin + 3 Hydrogen peroxide (R03222, EC 1.3.3.4). Catalysed by protoporphyrinogen/coproporphyrinogen III oxidase: hemG (aq_2015).
10. Protoporphyrin => Heme. Protoporphyrin + Fe2+ <=> Heme + 2 H+ (R00310, EC 4.98.1.1). Catalysed by protoporphyrin/coproporphyrin ferrochelatase: hemH (aq_948).

Pyrimidine ribonucleotide biosynthesis, UMP => UDP/UTP,CDP/CTP (module M00052, complete in this genome):
1. UMP <=> UDP. ATP + UMP <=> ADP + UDP (R00158, EC 2.7.4.22). Catalysed by uridylate kinase: pyrH (aq_713).
2. UDP <=> UTP. ATP + UDP <=> ADP + UTP (R00156, EC 2.7.4.6). Catalysed by nucleoside-diphosphate kinase: ndk (aq_1590).
3. UTP => CTP. ATP + UTP + Ammonia <=> ADP + Orthophosphate + CTP (R00571, EC 6.3.4.2). Catalysed by CTP synthase: pyrG (aq_1334). Alternatively: ATP + UTP + L-Glutamine + H2O <=> ADP + Orthophosphate + CTP + L-Glutamate (R00573, EC 6.3.4.2). Catalysed by CTP synthase: pyrG.
4. CTP <=> CDP. ATP + CDP <=> ADP + CTP (R00570, EC 2.7.4.6). Catalysed by nucleoside-diphosphate kinase: ndk.

NAD biosynthesis, aspartate => quinolinate => NAD (module M00115, complete in this genome):
1. L-Aspartate => Iminoaspartate. L-Aspartate + Oxygen <=> Iminoaspartate + Hydrogen peroxide (R00481, EC 1.4.3.16). Catalysed by L-aspartate oxidase: nadB (aq_777).
2. Iminoaspartate => Quinolinate. Quinolinate + 2 H2O + Orthophosphate <=> Iminoaspartate + Glycerone phosphate (R04292, EC 2.5.1.72). Catalysed by quinolinate synthase: nadA (aq_1889).
3. Quinolinate => Nicotinate D-ribonucleotide. Nicotinate D-ribonucleotide + Diphosphate + CO2 <=> Quinolinate + 5-Phospho-alpha-D-ribose 1-diphosphate (R03348, EC 2.4.2.19). Catalysed by nicotinate-nucleotide pyrophosphorylase (carboxylating): nadC (aq_869).
4. Nicotinate D-ribonucleotide => Deamino-NAD+. ATP + Nicotinate D-ribonucleotide <=> Diphosphate + Deamino-NAD+ (R03005, EC 2.7.7.18). Catalysed by nicotinate-nucleotide adenylyltransferase: aq_036.
5. Deamino-NAD+ => NAD+. ATP + Deamino-NAD+ + L-Glutamine + H2O <=> AMP + Diphosphate + NAD+ + L-Glutamate (R00257, EC 6.3.5.1). Catalysed by NAD+ synthase (glutamine-hydrolysing): nadE (aq_959).

Pantothenate biosynthesis, valine/L-aspartate => pantothenate (module M00119, complete in this genome):
1. L-Valine <=> 3-Methyl-2-oxobutanoic acid. L-Valine + 2-Oxoglutarate <=> 3-Methyl-2-oxobutanoic acid + L-Glutamate (R01214, EC 2.6.1.42). Catalysed by branched-chain amino acid aminotransferase: ilvE (aq_1893).
2. 3-Methyl-2-oxobutanoic acid => 2-Dehydropantoate. 5,10-Methylenetetrahydrofolate + 3-Methyl-2-oxobutanoic acid + H2O <=> Tetrahydrofolate + 2-Dehydropantoate (R01226, EC 2.1.2.11). Catalysed by 3-methyl-2-oxobutanoate hydroxymethyltransferase: panB (aq_1973).
3. 2-Dehydropantoate => (R)-Pantoate. (R)-Pantoate + NADP+ <=> 2-Dehydropantoate + NADPH + H+ (R02472, EC 1.1.1.169). Catalysed by 2-dehydropantoate 2-reductase: aq_1727.
4. New starting compound: L-Aspartate => beta-Alanine. L-Aspartate <=> beta-Alanine + CO2 (R00489, EC 4.1.1.11). Catalysed by aspartate 1-decarboxylase: panD (aq_476).
5. (R)-Pantoate + beta-Alanine => Pantothenate. ATP + (R)-Pantoate + beta-Alanine <=> AMP + Diphosphate + Pantothenate (R02473, EC 6.3.2.1). Catalysed by pantoate--beta-alanine ligase: panC (aq_2132).

Coenzyme A biosynthesis, pantothenate => CoA (module M00120, complete in this genome):
1. Pantothenate => D-4'-Phosphopantothenate. ATP + Pantothenate <=> ADP + D-4'-Phosphopantothenate (R03018, EC 2.7.1.33). Catalysed by type III pantothenate kinase: aq_1924.
2. D-4'-Phosphopantothenate => (R)-4'-Phosphopantothenoyl-L-cysteine. CTP + D-4'-Phosphopantothenate + L-Cysteine <=> CMP + Diphosphate + (R)-4'-Phosphopantothenoyl-L-cysteine (R04231, EC 6.3.2.5). Catalysed by phosphopantothenoylcysteine decarboxylase / phosphopantothenate---cysteine ligase: dfp (aq_815).
3. (R)-4'-Phosphopantothenoyl-L-cysteine => Pantetheine 4'-phosphate. (R)-4'-Phosphopantothenoyl-L-cysteine <=> Pantetheine 4'-phosphate + CO2 (R03269, EC 4.1.1.36). Catalysed by phosphopantothenoylcysteine decarboxylase / phosphopantothenate---cysteine ligase: dfp.
4. Pantetheine 4'-phosphate => Dephospho-CoA. ATP + Pantetheine 4'-phosphate <=> Diphosphate + Dephospho-CoA (R03035, EC 2.7.7.3). Catalysed by pantetheine-phosphate adenylyltransferase: kdtB (aq_253).
5. Dephospho-CoA => CoA. ATP + Dephospho-CoA <=> ADP + CoA (R00130, EC 2.7.1.24). Catalysed by dephospho-CoA kinase: aq_1985.

Biotin biosynthesis, pimeloyl-ACP/CoA => biotin (module M00123, complete in this genome):
1. Pimeloyl-[acyl-carrier protein] => 8-Amino-7-oxononanoate. Pimeloyl-[acyl-carrier protein] + L-Alanine <=> 8-Amino-7-oxononanoate + Acyl-carrier protein + CO2 (R10124, EC 2.3.1.47). Catalysed by 8-amino-7-oxononanoate synthase: bioF (aq_626).
2. New starting compound: Pimeloyl-CoA => 8-Amino-7-oxononanoate. Pimeloyl-CoA + L-Alanine <=> 8-Amino-7-oxononanoate + CoA + CO2 (R03210, EC 2.3.1.47). Catalysed by 8-amino-7-oxononanoate synthase: bioF.
3. 8-Amino-7-oxononanoate => 7,8-Diaminononanoate. S-Adenosyl-L-methionine + 8-Amino-7-oxononanoate <=> S-Adenosyl-4-methylthio-2-oxobutanoate + 7,8-Diaminononanoate (R03231, EC 2.6.1.62). Catalysed by adenosylmethionine---8-amino-7-oxononanoate aminotransferase: bioA (aq_170).
4. 7,8-Diaminononanoate => Dethiobiotin. ATP + 7,8-Diaminononanoate + CO2 <=> ADP + Orthophosphate + Dethiobiotin (R03182, EC 6.3.3.3). Catalysed by dethiobiotin synthetase: bioD (aq_557).
5. Dethiobiotin => Biotin. Dethiobiotin + Sulfur donor + 2 S-Adenosyl-L-methionine + 2 e- + 2 H+ <=> Biotin + 2 L-Methionine + 2 5'-Deoxyadenosine (R01078, EC 2.8.1.6). Catalysed by biotin synthase: bioB (aq_975).

Molybdenum cofactor biosynthesis, GTP => molybdenum cofactor (module M00880, complete in this genome):
1. GTP => (8S)-3',8-Cyclo-7,8-dihydroguanosine 5'-triphosphate. GTP + S-Adenosyl-L-methionine + Reduced acceptor <=> (8S)-3',8-Cyclo-7,8-dihydroguanosine 5'-triphosphate + 5'-Deoxyadenosine + L-Methionine + Acceptor (R09394, EC 4.1.99.22). Catalysed by GTP 3',8-cyclase: moaA (aq_2183).
2. (8S)-3',8-Cyclo-7,8-dihydroguanosine 5'-triphosphate => Precursor Z. (8S)-3',8-Cyclo-7,8-dihydroguanosine 5'-triphosphate + H2O <=> Precursor Z + Diphosphate (R11372, EC 4.6.1.17). Catalysed by cyclic pyranopterin monophosphate synthase: moaC (aq_527).
3. Precursor Z => Molybdopterin. Precursor Z + 2 Thiocarboxy-[sulfur-carrier protein] <=> Molybdopterin + 2 Sulfur-carrier protein (R09395, EC 2.8.1.12). Catalysed by molybdopterin synthase catalytic subunit: moaE (aq_2181).
4. Molybdopterin => Adenylated molybdopterin. ATP + Molybdopterin <=> Diphosphate + Adenylated molybdopterin (R09726, EC 2.7.7.75). Catalysed by molybdopterin adenylyltransferase: mog (aq_061).
5. Adenylated molybdopterin => Molybdoenzyme molybdenum cofactor. Adenylated molybdopterin + Molybdate <=> Molybdoenzyme molybdenum cofactor + AMP + H2O (R09735, EC 2.10.1.1). Catalysed by molybdopterin molybdotransferase: moeA1 (aq_030).

Adenine ribonucleotide biosynthesis, IMP => ADP,ATP (module M00049, complete in this genome):
1. IMP => N6-(1,2-Dicarboxyethyl)-AMP. GTP + IMP + L-Aspartate <=> GDP + Orthophosphate + N6-(1,2-Dicarboxyethyl)-AMP (R01135, EC 6.3.4.4). Catalysed by adenylosuccinate synthase: purA (aq_1290).
2. N6-(1,2-Dicarboxyethyl)-AMP => AMP. N6-(1,2-Dicarboxyethyl)-AMP <=> Fumarate + AMP (R01083, EC 4.3.2.2). Catalysed by adenylosuccinate lyase: purB (aq_597).
3. AMP => ADP. ATP + AMP <=> 2 ADP (R00127, EC 2.7.4.3). Catalysed by adenylate kinase: kad (aq_078).
4. ADP => ATP. ATP + NDP <=> ADP + Nucleoside triphosphate (R00331, EC 2.7.4.6). Catalysed by nucleoside-diphosphate kinase: ndk.

Pimeloyl-ACP biosynthesis, BioC-BioH pathway, malonyl-ACP => pimeloyl-ACP (module M00572, partly present):
1. Malonyl-[acyl-carrier protein] => Malonyl-[acp] methyl ester. Reaction R09543. No gene is listed for this step.
2. Malonyl-[acp] methyl ester => 3-Ketoglutaryl-[acp] methyl ester. Malonyl-[acp] methyl ester + Malonyl-[acyl-carrier protein] <=> 3-Ketoglutaryl-[acp] methyl ester + CO2 + Acyl-carrier protein (R10115, EC 2.3.1.179). Catalysed by 3-oxoacyl-[acyl-carrier-protein] synthase II: fabF (aq_1717).
3. 3-Ketoglutaryl-[acp] methyl ester => 3-Hydroxyglutaryl-[acp] methyl ester. 3-Ketoglutaryl-[acp] methyl ester + NADPH + H+ <=> 3-Hydroxyglutaryl-[acp] methyl ester + NADP+ (R10116, EC 1.1.1.100). Catalysed by 3-oxoacyl-[acyl-carrier protein] reductase: fabG (aq_1716).
4. 3-Hydroxyglutaryl-[acp] methyl ester => Enoylglutaryl-[acp] methyl ester. 3-Hydroxyglutaryl-[acp] methyl ester <=> Enoylglutaryl-[acp] methyl ester + H2O (R10117, EC 4.2.1.59). Catalysed by 3-hydroxyacyl-[acyl-carrier-protein] dehydratase: fabZ (aq_056).
5. Enoylglutaryl-[acp] methyl ester => Glutaryl-[acp] methyl ester. Enoylglutaryl-[acp] methyl ester + NADPH + H+ <=> Glutaryl-[acp] methyl ester + NADP+ (R10118, EC 1.3.1.10). Catalysed by enoyl-[acyl-carrier protein] reductase I: fabI (aq_1552).
6. Glutaryl-[acp] methyl ester => 3-Ketopimeloyl-[acp] methyl ester. Glutaryl-[acp] methyl ester + Malonyl-[acyl-carrier protein] <=> 3-Ketopimeloyl-[acp] methyl ester + CO2 + Acyl-carrier protein (R10119, EC 2.3.1.179). Catalysed by 3-oxoacyl-[acyl-carrier-protein] synthase II: fabF.
7. 3-Ketopimeloyl-[acp] methyl ester => 3-Hydroxypimeloyl-[acp] methyl ester. 3-Ketopimeloyl-[acp] methyl ester + NADPH + H+ <=> 3-Hydroxypimeloyl-[acp] methyl ester + NADP+ (R10120, EC 1.1.1.100). Catalysed by 3-oxoacyl-[acyl-carrier protein] reductase: fabG.
8. 3-Hydroxypimeloyl-[acp] methyl ester => Enoylpimeloyl-[acp] methyl ester. 3-Hydroxypimeloyl-[acp] methyl ester <=> Enoylpimeloyl-[acp] methyl ester + H2O (R10121, EC 4.2.1.59). Catalysed by 3-hydroxyacyl-[acyl-carrier-protein] dehydratase: fabZ.
9. Enoylpimeloyl-[acp] methyl ester => Pimeloyl-[acyl-carrier protein] methyl ester. Enoylpimeloyl-[acp] methyl ester + NADPH + H+ <=> Pimeloyl-[acyl-carrier protein] methyl ester + NADP+ (R10122, EC 1.3.1.10). Catalysed by enoyl-[acyl-carrier protein] reductase I: fabI.
10. Pimeloyl-[acyl-carrier protein] methyl ester => Pimeloyl-[acyl-carrier protein]. Pimeloyl-[acyl-carrier protein] methyl ester + H2O <=> Pimeloyl-[acyl-carrier protein] + Methanol (R09725, EC 3.1.1.85). Catalysed by pimeloyl-[acyl-carrier protein] methyl ester esterase: aq_2138.

Riboflavin biosynthesis, plants and bacteria, GTP => riboflavin/FMN/FAD (module M00125, partly present):
1. GTP => 2,5-Diamino-6-(5-phospho-D-ribosylamino)pyrimidin-4(3H)-one. GTP + 4 H2O <=> Formate + 2,5-Diamino-6-(5-phospho-D-ribosylamino)pyrimidin-4(3H)-one + 2 Orthophosphate (R00425, EC 3.5.4.25). Catalysed by 3,4-dihydroxy 2-butanone 4-phosphate synthase / GTP cyclohydrolase II: ribA (aq_350).
2. 2,5-Diamino-6-(5-phospho-D-ribosylamino)pyrimidin-4(3H)-one => 5-Amino-6-(5'-phosphoribosylamino)uracil. 2,5-Diamino-6-(5-phospho-D-ribosylamino)pyrimidin-4(3H)-one + H2O <=> 5-Amino-6-(5'-phosphoribosylamino)uracil + Ammonia (R03459, EC 3.5.4.26). Catalysed by diaminohydroxyphosphoribosylaminopyrimidine deaminase / 5-amino-6-(5-phosphoribosylamino)uracil reductase: ribD1 (aq_138).
3. 5-Amino-6-(5'-phosphoribosylamino)uracil => 5-Amino-6-(5'-phospho-D-ribitylamino)uracil. 5-Amino-6-(5'-phospho-D-ribitylamino)uracil + NADP+ <=> 5-Amino-6-(5'-phosphoribosylamino)uracil + NADPH + H+ (R03458, EC 1.1.1.193). Catalysed by diaminohydroxyphosphoribosylaminopyrimidine deaminase / 5-amino-6-(5-phosphoribosylamino)uracil reductase: ribD1.
4. 5-Amino-6-(5'-phospho-D-ribitylamino)uracil => 5-Amino-6-(1-D-ribitylamino)uracil. Reaction R07280. No gene is listed for this step.
5. New starting compound: D-Ribulose 5-phosphate => L-3,4-Dihydroxybutan-2-one 4-phosphate. D-Ribulose 5-phosphate <=> L-3,4-Dihydroxybutan-2-one 4-phosphate + Formate (R07281, EC 4.1.99.12). Catalysed by 3,4-dihydroxy 2-butanone 4-phosphate synthase / GTP cyclohydrolase II: ribA.
6. 5-Amino-6-(1-D-ribitylamino)uracil + L-3,4-Dihydroxybutan-2-one 4-phosphate => 6,7-Dimethyl-8-(D-ribityl)lumazine. 5-Amino-6-(1-D-ribitylamino)uracil + L-3,4-Dihydroxybutan-2-one 4-phosphate <=> 6,7-Dimethyl-8-(D-ribityl)lumazine + 2 H2O + Orthophosphate (R04457, EC 2.5.1.78). Catalysed by 6,7-dimethyl-8-ribityllumazine synthase: ribH (aq_132).
7. 6,7-Dimethyl-8-(D-ribityl)lumazine => Riboflavin. 2 6,7-Dimethyl-8-(D-ribityl)lumazine <=> Riboflavin + 5-Amino-6-(1-D-ribitylamino)uracil (R00066, EC 2.5.1.9). Catalysed by riboflavin synthase: ribC (aq_1707).
8. Riboflavin => FMN. ATP + Riboflavin <=> ADP + FMN (R00549, EC 2.7.1.26). Catalysed by riboflavin kinase / FMN adenylyltransferase: ribF (aq_139).
9. FMN => FAD. ATP + FMN <=> Diphosphate + FAD (R00161, EC 2.7.7.2). Catalysed by riboflavin kinase / FMN adenylyltransferase: ribF.

Heme biosynthesis, bacteria, glutamyl-tRNA => coproporphyrin III => heme (module M00926, partly present):
1. L-Glutamyl-tRNA(Glu) => (S)-4-Amino-5-oxopentanoate. Reaction R04109 (hemA), as in step 2 of module M00121.
2. (S)-4-Amino-5-oxopentanoate => 5-Aminolevulinate. Reaction R02272 (gsa), as in step 3 of module M00121.
3. 5-Aminolevulinate => Porphobilinogen. Reaction R00036 (hemB), as in step 4 of module M00121.
4. Porphobilinogen => Hydroxymethylbilane. Reaction R00084 (hemC), as in step 5 of module M00121.
5. Hydroxymethylbilane => Uroporphyrinogen III. Reaction R03165 (aq_1771), as in step 6 of module M00121.
6. Uroporphyrinogen III => Coproporphyrinogen III. Reaction R03197 (dcuP), as in step 7 of module M00121.
7. Coproporphyrinogen III => Coproporphyrin III. Coproporphyrinogen III + 3 Oxygen <=> Coproporphyrin III + 3 Hydrogen peroxide (R04178, EC 1.3.3.15). Catalysed by protoporphyrinogen/coproporphyrinogen III oxidase: hemG.
8. Coproporphyrin III => Fe-coproporphyrin III. Fe-coproporphyrin III + 2 H+ <=> Coproporphyrin III + Fe2+ (R11329, EC 4.99.1.9). Catalysed by protoporphyrin/coproporphyrin ferrochelatase: hemH.
9. Fe-coproporphyrin III => Heme. Reaction R11522. No gene is listed for this step.

Siroheme biosynthesis, glutamyl-tRNA => siroheme (module M00846, partly present):
1. L-Glutamyl-tRNA(Glu) => (S)-4-Amino-5-oxopentanoate. Reaction R04109 (hemA), as in step 2 of module M00121.
2. (S)-4-Amino-5-oxopentanoate => 5-Aminolevulinate. Reaction R02272 (gsa), as in step 3 of module M00121.
3. 5-Aminolevulinate => Porphobilinogen. Reaction R00036 (hemB), as in step 4 of module M00121.
4. Porphobilinogen => Hydroxymethylbilane. Reaction R00084 (hemC), as in step 5 of module M00121.
5. Hydroxymethylbilane => Uroporphyrinogen III. Reaction R03165 (aq_1771), as in step 6 of module M00121.
6. Uroporphyrinogen III => Precorrin 2. 2 S-Adenosyl-L-methionine + Uroporphyrinogen III <=> 2 S-Adenosyl-L-homocysteine + Precorrin 2 (R03194, EC 2.1.1.107). Catalysed by uroporphyrin-III C-methyltransferase: cobA (aq_207).
7. Precorrin 2 => Sirohydrochlorin. Precorrin 2 + NAD+ <=> Sirohydrochlorin + NADH + H+ (R03947, EC 1.3.1.76). Catalysed by precorrin-2 dehydrogenase: cysG (aq_1237).
8. Sirohydrochlorin => Siroheme. Reaction R02864. No gene is listed for this step.

De novo pyrimidine biosynthesis, glutamine (+ PRPP) => UMP (module M00051, partly present):
1. L-Glutamine => Carbamoyl phosphate. 2 ATP + L-Glutamine + HCO3- + H2O <=> 2 ADP + Orthophosphate + L-Glutamate + Carbamoyl phosphate (R00575, EC 6.3.5.5). Catalysed by carbamoyl-phosphate synthase large subunit: carB1 (aq_1172), carB2 (aq_2101); carbamoyl-phosphate synthase small subunit: carA (aq_410).
2. Carbamoyl phosphate => N-Carbamoyl-L-aspartate. Carbamoyl phosphate + L-Aspartate <=> Orthophosphate + N-Carbamoyl-L-aspartate (R01397, EC 2.1.3.2). Catalysed by aspartate carbamoyltransferase catalytic subunit: pyrB (aq_409).
3. N-Carbamoyl-L-aspartate => (S)-Dihydroorotate. (S)-Dihydroorotate + H2O <=> N-Carbamoyl-L-aspartate (R01993, EC 3.5.2.3). Catalysed by dihydroorotase: pyrC (aq_806).
4. (S)-Dihydroorotate => Orotate. (S)-Dihydroorotate + NAD+ <=> Orotate + H+ + NADH (R01869, EC 1.3.1.14). Catalysed by dihydroorotate dehydrogenase electron transfer subunit: pyrDB (aq_1305); dihydroorotate dehydrogenase (NAD+) catalytic subunit: pyrD (aq_046).
5. Orotate + 5-Phospho-alpha-D-ribose 1-diphosphate => Orotidine 5'-phosphate. Orotidine 5'-phosphate + Diphosphate <=> Orotate + 5-Phospho-alpha-D-ribose 1-diphosphate (R01870, EC 2.4.2.10). Catalysed by orotate phosphoribosyltransferase: umpS (aq_1907).
6. Orotidine 5'-phosphate => UMP. Orotidine 5'-phosphate <=> UMP + CO2 (R00965, EC 4.1.1.23). Catalysed by orotidine-5'-phosphate decarboxylase: pyrF (aq_1580).

Thiamine biosynthesis, prokaryotes, AIR (+ DXP/glycine) => TMP/TPP (module M00895, partly present):
1. Sulfur-carrier protein => Adenylyl-[sulfur-carrier protein]. Reaction R07459. No gene is listed for this step.
2. Adenylyl-[sulfur-carrier protein] => Thiocarboxy-[sulfur-carrier protein]. Reaction R07461. No gene is listed for this step.
3. New starting compound: Glycine => Iminoglycine. Glycine + Oxygen <=> Iminoglycine + Hydrogen peroxide (R07463, EC 1.4.3.19). Catalysed by glycine oxidase: aq_707.
4. 1-Deoxy-D-xylulose 5-phosphate + Iminoglycine + Thiocarboxy-[sulfur-carrier protein] => 2-[(2R,5Z)-2-Carboxy-4-methylthiazol-5(2H)-ylidene]ethyl phosphate. 1-Deoxy-D-xylulose 5-phosphate + Iminoglycine + Thiocarboxy-[sulfur-carrier protein] <=> 2-[(2R,5Z)-2-Carboxy-4-methylthiazol-5(2H)-ylidene]ethyl phosphate + Sulfur-carrier protein + 2 H2O (R10247, EC 2.8.1.10). Catalysed by thiazole synthase: thiG (aq_2178).
5. 2-[(2R,5Z)-2-Carboxy-4-methylthiazol-5(2H)-ylidene]ethyl phosphate => 2-(2-Carboxy-4-methylthiazol-5-yl)ethyl phosphate. Reaction R09977. No gene is listed for this step.
6. New starting compound: Aminoimidazole ribotide => 4-Amino-2-methyl-5-(phosphooxymethyl)pyrimidine. Aminoimidazole ribotide + S-Adenosyl-L-methionine <=> 4-Amino-2-methyl-5-(phosphooxymethyl)pyrimidine + 5'-Deoxyadenosine + L-Methionine + Formate + CO (R03472, EC 4.1.99.17). Catalysed by phosphomethylpyrimidine synthase: thiC (aq_1204).
7. 4-Amino-2-methyl-5-(phosphooxymethyl)pyrimidine => 4-Amino-5-hydroxymethyl-2-methylpyrimidine diphosphate. ATP + 4-Amino-2-methyl-5-(phosphooxymethyl)pyrimidine <=> ADP + 4-Amino-5-hydroxymethyl-2-methylpyrimidine diphosphate (R04509, EC 2.7.4.7). Catalysed by hydroxymethylpyrimidine/phosphomethylpyrimidine kinase: thiD (aq_1960).
8. 4-Amino-5-hydroxymethyl-2-methylpyrimidine diphosphate + 2-(2-Carboxy-4-methylthiazol-5-yl)ethyl phosphate => Thiamin monophosphate. 4-Amino-5-hydroxymethyl-2-methylpyrimidine diphosphate + 2-(2-Carboxy-4-methylthiazol-5-yl)ethyl phosphate <=> Thiamin monophosphate + Diphosphate + CO2 (R10712, EC 2.5.1.3). Catalysed by thiamine-phosphate pyrophosphorylase: thiE1 (aq_1366), thiE2 (aq_558).
9. Thiamin monophosphate => Thiamin diphosphate. ATP + Thiamin monophosphate <=> ADP + Thiamin diphosphate (R00617, EC 2.7.4.16). Catalysed by thiamine-monophosphate kinase: thiL (aq_2119).

Menaquinone biosynthesis, modified futalosine pathway (module M00931, partly present):
1. Chorismate => 3-[(1-Carboxyvinyl)oxy]benzoate. Chorismate <=> 3-[(1-Carboxyvinyl)oxy]benzoate + H2O (R10666, EC 4.2.1.151). Catalysed by chorismate dehydratase: aq_1070.
2. 3-[(1-Carboxyvinyl)oxy]benzoate => 6-Amino-6-deoxyfutalosine. S-Adenosyl-L-methionine + 3-[(1-Carboxyvinyl)oxy]benzoate + H2O <=> 6-Amino-6-deoxyfutalosine + L-Methionine + HCO3- (R10667, EC 2.5.1.120). Catalysed by aminodeoxyfutalosine synthase: aq_648.
3. 6-Amino-6-deoxyfutalosine => Dehypoxanthine futalosine. Reaction R10668. No gene is listed for this step.
4. Dehypoxanthine futalosine => Cyclic dehypoxanthine futalosine. Dehypoxanthine futalosine + S-Adenosyl-L-methionine <=> Cyclic dehypoxanthine futalosine + 5'-Deoxyadenosine + L-Methionine (R08588, EC 1.21.98.1). Catalysed by cyclic dehypoxanthinyl futalosine synthase: aq_789.
5. Cyclic dehypoxanthine futalosine => 1,4-Dihydroxy-6-naphthoate. Cyclic dehypoxanthine futalosine <=> 1,4-Dihydroxy-6-naphthoate + Glycerone (R08589, EC 4.1.99.29). Catalysed by 5,8-dihydroxy-2-naphthoate synthase: aq_313.

C1-unit interconversion, prokaryotes (module M00140, partly present):
1. Tetrahydrofolate => 5,10-Methylenetetrahydrofolate. 5,10-Methylenetetrahydrofolate + Glycine + H2O <=> Tetrahydrofolate + L-Serine (R00945, EC 2.1.2.1). Catalysed by glycine hydroxymethyltransferase: glyA (aq_479).
2. 5,10-Methylenetetrahydrofolate <=> 5,10-Methenyltetrahydrofolate. 5,10-Methylenetetrahydrofolate + NADP+ <=> 5,10-Methenyltetrahydrofolate + NADPH (R01220, EC 1.5.1.5). Catalysed by methylenetetrahydrofolate dehydrogenase (NADP+) / methenyltetrahydrofolate cyclohydrolase: folD (aq_1898).
3. 5,10-Methenyltetrahydrofolate <=> 10-Formyltetrahydrofolate. 5,10-Methenyltetrahydrofolate + H2O <=> 10-Formyltetrahydrofolate + H+ (R01655, EC 3.5.4.9). Catalysed by methylenetetrahydrofolate dehydrogenase (NADP+) / methenyltetrahydrofolate cyclohydrolase: folD.
4. 10-Formyltetrahydrofolate => Tetrahydrofolate. Reaction R00943. No gene is listed for this step.

Lipoic acid biosynthesis, plants and bacteria, octanoyl-ACP => dihydrolipoyl-E2/H (module M00881, partly present):
1. Octanoyl-[acp] => [Lipoyl-carrier protein E2]-N6-octanoyl-L-lysine. Reaction R12427. No gene is listed for this step.
2. [Lipoyl-carrier protein E2]-N6-octanoyl-L-lysine => Enzyme N6-(dihydrolipoyl)lysine. [Lipoyl-carrier protein E2]-N6-octanoyl-L-lysine + [Fe-S] cluster scaffold protein carrying a [4Fe-4S]2+ cluster + 2 S-Adenosyl-L-methionine + 2 Reduced [2Fe-2S] ferredoxin + 8 H+ <=> Enzyme N6-(dihydrolipoyl)lysine + [Fe-S] cluster scaffold protein + 2 Hydrogen sulfide + 4 Fe2+ + 2 L-Methionine + 2 5'-Deoxyadenosine + 2 Oxidized [2Fe-2S] ferredoxin (R12423, EC 2.8.1.8). Catalysed by lipoyl synthase: lipA (aq_1355).
3. From the substrate of step 1: Octanoyl-[acp] => [Glycine cleavage system H]-N6-octanoyl-L-lysine. Reaction R12428. No gene is listed for this step.
4. [Glycine cleavage system H]-N6-octanoyl-L-lysine => Dihydrolipoylprotein. [Glycine cleavage system H]-N6-octanoyl-L-lysine + [Fe-S] cluster scaffold protein carrying a [4Fe-4S]2+ cluster + 2 S-Adenosyl-L-methionine + 2 Reduced [2Fe-2S] ferredoxin + 8 H+ <=> Dihydrolipoylprotein + [Fe-S] cluster scaffold protein + 2 Hydrogen sulfide + 4 Fe2+ + 2 L-Methionine + 2 5'-Deoxyadenosine + 2 Oxidized [2Fe-2S] ferredoxin (R12424, EC 2.8.1.8). Catalysed by lipoyl synthase: lipA.

Further reactions:
  Demethylmenaquinol => Menaquinol. Demethylmenaquinol + S-Adenosyl-L-methionine <=> Menaquinol + S-Adenosyl-L-homocysteine (R09736, EC 2.1.1.163). Catalysed by demethylmenaquinone methyltransferase / 2-methoxy-6-polyprenyl-1,4-benzoquinol methylase: aq_338.
  4-Hydroxybenzoate + all-trans-Polyprenyl diphosphate => 4-Hydroxy-3-polyprenylbenzoate. all-trans-Polyprenyl diphosphate + 4-Hydroxybenzoate <=> 4-Hydroxy-3-polyprenylbenzoate + Diphosphate (R05000, EC 2.5.1.39). Catalysed by 4-hydroxybenzoate polyprenyltransferase: ubiA (aq_052).
  4-Hydroxy-3-polyprenylbenzoate => 2-Polyprenylphenol. 2-Polyprenylphenol + CO2 <=> 4-Hydroxy-3-polyprenylbenzoate (R04985, EC 4.1.1.98). Catalysed by 4-hydroxy-3-polyprenylbenzoate decarboxylase: aq_1612; flavin prenyltransferase: dedF (aq_528).
  2-Methoxy-6-all-trans-polyprenyl-1,4-benzoquinol => 5-Methoxy-2-methyl-3-(all-trans-polyprenyl)benzene-1,4-diol. S-Adenosyl-L-methionine + 2-Methoxy-6-all-trans-polyprenyl-1,4-benzoquinol <=> S-Adenosyl-L-homocysteine + 5-Methoxy-2-methyl-3-(all-trans-polyprenyl)benzene-1,4-diol (R09737, EC 2.1.1.201). Catalysed by demethylmenaquinone methyltransferase / 2-methoxy-6-polyprenyl-1,4-benzoquinol methylase: aq_338.
  2,5-Diamino-6-(5-phospho-D-ribosylamino)pyrimidin-4(3H)-one => 2,5-Diamino-6-(5-phospho-D-ribitylamino)pyrimidin-4(3H)-one. 2,5-Diamino-6-(5-phospho-D-ribosylamino)pyrimidin-4(3H)-one + NADH + H+ <=> 2,5-Diamino-6-(5-phospho-D-ribitylamino)pyrimidin-4(3H)-one + NAD+ (R09375, EC 1.1.1.302). Catalysed by 2,5-diamino-6-(ribosylamino)-4(3H)-pyrimidinone 5'-phosphate reductase: ribD2 (aq_436).
  2,5-Diamino-6-(5-phospho-D-ribosylamino)pyrimidin-4(3H)-one => 2,5-Diamino-6-(5-phospho-D-ribitylamino)pyrimidin-4(3H)-one. 2,5-Diamino-6-(5-phospho-D-ribosylamino)pyrimidin-4(3H)-one + NADPH + H+ <=> 2,5-Diamino-6-(5-phospho-D-ribitylamino)pyrimidin-4(3H)-one + NADP+ (R09376, EC 1.1.1.302). Catalysed by 2,5-diamino-6-(ribosylamino)-4(3H)-pyrimidinone 5'-phosphate reductase: ribD2.
  6-(Hydroxymethyl)-7,8-dihydropterin => Dihydropteroate. 6-(Hydroxymethyl)-7,8-dihydropterin + 4-Aminobenzoate <=> Dihydropteroate + H2O (R03066, EC 2.5.1.15). Catalysed by dihydropteroate synthase: folP (aq_1468).
  6-Hydroxymethyl-7,8-dihydropterin diphosphate => Dihydropteroate. 6-Hydroxymethyl-7,8-dihydropterin diphosphate + 4-Aminobenzoate <=> Diphosphate + Dihydropteroate (R03067, EC 2.5.1.15). Catalysed by dihydropteroate synthase: folP.
  Dihydropteroate => Dihydrofolate. ATP + Dihydropteroate + L-Glutamate <=> ADP + Orthophosphate + Dihydrofolate (R02237, EC 6.3.2.12, 6.3.2.17). Catalysed by dihydrofolate synthase / folylpolyglutamate synthase: folC (aq_2045).
  D-Glucose 1-phosphate => UDP-glucose. UTP + D-Glucose 1-phosphate <=> Diphosphate + UDP-glucose (R00289, EC 2.7.7.9). Catalysed by UTP--glucose-1-phosphate uridylyltransferase: galF (aq_1705).
  UDP-glucose => UDP-glucuronate. UDP-glucose + H2O + 2 NAD+ <=> UDP-glucuronate + 2 NADH + 2 H+ (R00286, EC 1.1.1.22). Catalysed by UDPglucose 6-dehydrogenase: nsd (aq_024).
  O-Phospho-4-hydroxy-L-threonine => 2-Amino-3-oxo-4-phosphonooxybutyrate. O-Phospho-4-hydroxy-L-threonine + NAD+ <=> 2-Amino-3-oxo-4-phosphonooxybutyrate + NADH + H+ (R05681, EC 1.1.1.262). Catalysed by 4-hydroxythreonine-4-phosphate dehydrogenase: pdxA (aq_852).
  2-Amino-3-oxo-4-phosphonooxybutyrate => 3-Amino-2-oxopropyl phosphate. 2-Amino-3-oxo-4-phosphonooxybutyrate <=> 3-Amino-2-oxopropyl phosphate + CO2 (R07406, EC 1.1.1.262). Catalysed by 4-hydroxythreonine-4-phosphate dehydrogenase: pdxA.
  3-Amino-2-oxopropyl phosphate => Pyridoxine phosphate. 3-Amino-2-oxopropyl phosphate + 1-Deoxy-D-xylulose 5-phosphate <=> Pyridoxine phosphate + Orthophosphate + 2 H2O (R05838, EC 2.6.99.2). Catalysed by pyridoxine 5-phosphate synthase: pdxJ (aq_1423).
  Pimelate => Pimeloyl-CoA. ATP + Pimelate + CoA <=> AMP + Diphosphate + Pimeloyl-CoA (R03209, EC 6.2.1.14). Catalysed by 6-carboxyhexanoate--CoA ligase: bioW (aq_1659).
  8-Amino-7-(carboxyamino)nonanoate => Dethiobiotin. 8-Amino-7-(carboxyamino)nonanoate + ATP <=> Dethiobiotin + ADP + Orthophosphate (R12934, EC 6.3.3.3). Catalysed by dethiobiotin synthetase: bioD.
  Chorismate => 4-Amino-4-deoxychorismate. Chorismate + L-Glutamine <=> 4-Amino-4-deoxychorismate + L-Glutamate (R01716, EC 2.6.1.85). Catalysed by para-aminobenzoate synthetase component I: pabB (aq_1144).
  4-Amino-4-deoxychorismate => 4-Aminobenzoate. 4-Amino-4-deoxychorismate <=> 4-Aminobenzoate + Pyruvate (R05553, EC 4.1.3.38). Catalysed by 4-amino-4-deoxychorismate lyase: pabC (aq_1606).
  Heme => Heme O. Heme + H2O + trans,trans-Farnesyl diphosphate <=> Heme O + Diphosphate (R07411, EC 2.5.1.141). Catalysed by heme o synthase: ctaB (aq_154).
  Heme O => Heme A. Heme O + H2O + 2 Acceptor <=> Heme A + 2 Reduced acceptor (R07412, EC 1.17.99.9). Catalysed by heme a synthase: ctaA (aq_153).
  GTP => 7,8-Dihydroneopterin 3'-triphosphate. GTP + H2O <=> 7,8-Dihydroneopterin 3'-triphosphate + Formate (R00424, EC 3.5.4.16). Catalysed by GTP cyclohydrolase IA: folE (aq_239).
  7,8-Dihydroneopterin 3'-triphosphate => 6-Pyruvoyltetrahydropterin. 7,8-Dihydroneopterin 3'-triphosphate <=> 6-Pyruvoyltetrahydropterin + Triphosphate (R04286, EC 4.2.3.12). Catalysed by 6-pyruvoyltetrahydropterin/6-carboxytetrahydropterin synthase: aq_269, aq_853.
  4-Methyl-5-(2-phosphooxyethyl)thiazole + 4-Amino-5-hydroxymethyl-2-methylpyrimidine diphosphate => Thiamin monophosphate. 4-Amino-5-hydroxymethyl-2-methylpyrimidine diphosphate + 4-Methyl-5-(2-phosphooxyethyl)thiazole <=> Diphosphate + Thiamin monophosphate (R03223, EC 2.5.1.3). Catalysed by thiamine-phosphate pyrophosphorylase: thiE1, thiE2.
  NAD+ => NADP+. ATP + NAD+ <=> ADP + NADP+ (R00104, EC 2.7.1.23). Catalysed by NAD+ kinase: aq_909.
  Tetrahydrofolate <=> THF-L-glutamate. ATP + Tetrahydrofolate + L-Glutamate <=> ADP + Orthophosphate + THF-L-glutamate (R00942, EC 6.3.2.17). Catalysed by dihydrofolate synthase / folylpolyglutamate synthase: folC.
  UDP-glucuronate <=> UDP-D-galacturonate (R01385, EC 5.1.3.6). Catalysed by UDP-glucuronate 4-epimerase: nse (aq_1335).
  4-Amino-5-hydroxymethyl-2-methylpyrimidine => 4-Amino-2-methyl-5-(phosphooxymethyl)pyrimidine. ATP + 4-Amino-5-hydroxymethyl-2-methylpyrimidine <=> ADP + 4-Amino-2-methyl-5-(phosphooxymethyl)pyrimidine (R03471, EC 2.7.1.49). Catalysed by hydroxymethylpyrimidine/phosphomethylpyrimidine kinase: thiD.
  Enzyme N6-(dihydrolipoyl)lysine <=> Enzyme N6-(lipoyl)lysine. Enzyme N6-(dihydrolipoyl)lysine + NAD+ <=> Enzyme N6-(lipoyl)lysine + NADH + H+ (R07618, EC 1.8.1.4). Catalysed by dihydrolipoyl dehydrogenase: lpdA (aq_736).
  L-Methionine => S-Adenosyl-L-methionine. Orthophosphate + Diphosphate + S-Adenosyl-L-methionine <=> ATP + L-Methionine + H2O (R00177, EC 2.5.1.6). Catalysed by S-adenosylmethionine synthetase: metK (aq_1154), aq_1226.
  Nicotinamide => Nicotinate. Nicotinamide + H2O <=> Nicotinate + Ammonia (R01268, EC 3.5.1.19). Catalysed by nicotinamidase/pyrazinamidase: pncA (aq_994).
  Nicotinate => Nicotinate D-ribonucleotide. Nicotinate D-ribonucleotide + Diphosphate + ADP + Orthophosphate <=> Nicotinate + 5-Phospho-alpha-D-ribose 1-diphosphate + ATP + H2O + H+ (R01724, EC 6.3.4.21). Catalysed by nicotinate phosphoribosyltransferase: aq_1056.
  L-Cysteine => [Enzyme]-S-sulfanylcysteine. [Enzyme]-cysteine + L-Cysteine <=> [Enzyme]-S-sulfanylcysteine + L-Alanine (R07460, EC 2.8.1.7). Catalysed by cysteine desulfurase: nifS1 (aq_1053), nifS2 (aq_739).
  Octanoic acid => [Lipoyl-carrier protein E2]-N6-octanoyl-L-lysine. ATP + Octanoic acid + Lipoyl-carrier protein E2 <=> [Lipoyl-carrier protein E2]-N6-octanoyl-L-lysine + AMP + Diphosphate (R12429, EC 6.3.1.20). Catalysed by lipoate---protein ligase: lplA (aq_1638), aq_1952, aq_264.
  THF-polyglutamate <=> THF-polyglutamate. ATP + THF-polyglutamate(n) + L-Glutamate <=> ADP + Orthophosphate + THF-polyglutamate(n+1) (R04241, EC 6.3.2.17). Catalysed by dihydrofolate synthase / folylpolyglutamate synthase: folC.

Other genes on the map:
  folK (aq_162): folate biosynthesis 7,8-dihydro-6-hydroxymethylpterin-pyrophosphokinase [K00950; EC 2.7.6.3]

Modules complete in this genome:
  Adenine ribonucleotide biosynthesis, IMP => ADP,ATP (M00049)
  Pyrimidine ribonucleotide biosynthesis, UMP => UDP/UTP,CDP/CTP (M00052)
  NAD biosynthesis, aspartate => quinolinate => NAD (M00115)
  Pantothenate biosynthesis, valine/L-aspartate => pantothenate (M00119)
  Coenzyme A biosynthesis, pantothenate => CoA (M00120)
  Heme biosynthesis, plants and bacteria, glutamate => heme (M00121)
  Biotin biosynthesis, pimeloyl-ACP/CoA => biotin (M00123)
  Biotin biosynthesis, BioW pathway, pimelate => pimeloyl-CoA => biotin (M00577)
  Molybdenum cofactor biosynthesis, GTP => molybdenum cofactor (M00880)
